One subsystem of AGORA2 Lachnoclostridium nov ERR1022387, a genome-scale metabolic model of Lachnoclostridium nov ERR1022387, version 2.01: 3 reactions and 3 genes.
Reactions are grouped by the subsystem they have in other AGORA2 strains.

1. Acetyl-CoA:acetoacetyl-CoA transferase, reversible, EC 2.8.3.8
   Acetoacetyl-CoA + Acetate ⇌ Acetoacetate + Acetyl-CoA  (cytoplasm)
   Genes: unknown gene and ERR1022387.contigs.RAST.CDS.1729

2. Acetyl-CoA:butyrate-CoA transferase, reversible, EC 2.8.3.8
   Acetate + Butanoyl-CoA ⇌ Acetyl-CoA + Butyrate  (cytoplasm)
   Genes: unknown gene and ERR1022387.contigs.RAST.CDS.1729

3. Butyrate kinase, reversible, EC 2.7.2.7
   ATP + Butyrate ⇌ ADP + Butanoyl phosphate  (cytoplasm)
   Genes: ERR1022387.contigs.RAST.CDS.99 or ERR1022387.contigs.RAST.CDS.1262

Genes: ERR1022387.contigs.RAST.CDS.1729, ERR1022387.contigs.RAST.CDS.99, ERR1022387.contigs.RAST.CDS.1262

Subsystem: Butanoate metabolism